Pathway: Carbapenem biosynthesis - Providencia stuartii 2017-45-35
KEGG pathway ptha00332
Organism: Providencia stuartii 2017-45-35 (Prokaryotes > Bacteria > Enterobacteria > Providencia)
Derived from the reference map by orthology, which does not show that the pathway is active here.
Class: Metabolism > Biosynthesis of other secondary metabolites

Reactions
L-Glutamate => L-Glutamyl 5-phosphate. ATP + L-Glutamate <=> ADP + L-Glutamyl 5-phosphate (R00239, EC 2.7.2.11). Catalysed by glutamate 5-kinase: proB (OI982_17930).
L-Glutamyl 5-phosphate => L-Glutamate 5-semialdehyde. L-Glutamate 5-semialdehyde + Orthophosphate + NADP+ <=> L-Glutamyl 5-phosphate + NADPH + H+ (R03313, EC 1.2.1.41). Catalysed by glutamate-5-semialdehyde dehydrogenase: proA (OI982_17935).
